# Sulfur relay system - Lacticaseibacillus paracasei Zhang
KEGG pathway lcz04122
Organism: Lacticaseibacillus paracasei Zhang (Prokaryotes > Bacteria > Bacilli > Lacticaseibacillus)
The steps and any description are KEGG's general ones. This genome's genes are matched to them by orthology.
Class: Genetic Information Processing > Folding, sorting and degradation

Ubiquitin and ubiquitin-like proteins (Ubls) are signalling messengers that control many cellular functions, such as cell proliferation, apoptosis, and DNA repair. It is suggested that Ub-protein modification evolved from prokaryotic sulfurtransfer systems. Molybdenum cofactor (Moco) and thiamin are sulfur-containing cofactors whose biosynthesis includes a key sulfur transfer step that uses unique sulfur carrier proteins, MoaD and ThiS. Ubiquitin, MoaD, and ThiS are all structurally related proteins whose C-termini are activated through adenylation by homologous E1-like enzymes. s2T biosynthesis may share similar chemistry with Moco and thiamin synthesis. In Saccharomyces cerevisiae, Urm1 and Uba4 function as part of a ubl protein conjugation system, though they have sequence homology to bacterial sulfur-transfer enzymes and the ability to function in sulfur transfer.

[Interactions and regulation (reference wiring, genes placed by orthology)]
  Key: -> activation, -| inhibition, => induced expression, =| repressed expression, --- binding, -+- dissociation, ..> indirect effect, -/- lost interaction, ... state change.
  LCAZH_1237 [iscS]/LCAZH_1281 [iscS] -> LCAZH_1238 [thiI]

[Genes]
  LCAZH_1237: cysteine desulfurase [K04487; EC 2.8.1.7]
  LCAZH_1281: cysteine sulfinate desulfinase/cysteine desulfurase-like protein [K04487; EC 2.8.1.7]
  LCAZH_1286: tRNA(5-methylaminomethyl-2-thiouridylate) methyltransferase [K00566; EC 2.8.1.13]
  LCAZH_1238: thiamine biosynthesis AtP pyrophosphatase [K03151; EC 2.8.1.4]
